One subsystem of Path2Models BMID000000141914, a genome-scale metabolic model of Brucella melitensis biotype 2 (strain ATCC 23457): 44 reactions and 27 genes.
The model assigns no subsystems; reactions are grouped by the KEGG pathway of their KEGG reaction, so a group may be only a fragment of its pathway. Arrows are two-way because the pipeline did not curate directions.

1. R07765, EC 1.3.1.93
   H(+) + NADH(2-) + (2E)-Octadecenoyl-[acp] <=> Octadecanoyl-[acyl-carrier protein] + NAD(+)  (intracellular)
   Genes: BMEA_A0451 or BMEA_A2231
   KEGG R07765

2. Hexadecanoyl-[acyl-carrier protein]:malonyl-CoA C-acyltransferase(decarboxylating, oxoacyl- and enoyl-reducing), EC 1.3.1.9, 2.3.1.86
   H(+) + NADH(2-) + trans-Hexadec-2-enoyl-[acp] <=> NAD(+) + palmitoyl-[acyl-carrier protein]  (intracellular)
   Genes: BMEA_A0451 or BMEA_A2231
   KEGG R04969

3. R07762, EC 2.3.1.179, 2.3.1.199, 2.3.1.41
   CO(2) + 3-Oxostearoyl-[acp] + holo-[acyl-carrier protein] <=> carboxyacetyl-[acyl-carrier protein] + palmitoyl-[acyl-carrier protein]  (intracellular)
   Genes: BMEA_A0497 or BMEA_A0891 or BMEA_A0892 or BMEA_A2232
   KEGG R07762

4. Hexadecanoyl-[acyl-carrier protein:malonyl-CoA C-acyltransferase(decarboxylating, oxoacyl- and enoyl-reducing and thioester-hydrolysing), EC 1.3.1.10, 2.3.1.85
   H(+) + trans-Hexadec-2-enoyl-[acp] + NADPH <=> NADP(+) + palmitoyl-[acyl-carrier protein]  (intracellular)
   Genes: BMEA_A0451 or BMEA_A2231
   KEGG R04970

5. R07763, EC 1.1.1.100
   H(+) + 3-Oxostearoyl-[acp] + NADPH <=> 3-Hydroxyoctadecanoyl-[acp] + NADP(+)  (intracellular)
   Genes: BMEA_A0493 or BMEA_A2100 or BMEA_B0032 or BMEA_B0375 or BMEA_B0755 or BMEA_B0998
   KEGG R07763

6. R07764, EC 4.2.1.134
   H2O + (2E)-Octadecenoyl-[acp] <=> 3-Hydroxyoctadecanoyl-[acp]  (intracellular)
   Genes: BMEA_A1196
   KEGG R07764

7. (3R)-3-Hydroxypalmitoyl-[acyl-carrier-protein]:NADP+ oxidoreductase, EC 1.1.1.100, 2.3.1.85, 2.3.1.86
   H(+) + 3-oxopalmitoyl-[acyl-carrier protein] + NADPH <=> (3R)-3-Hydroxypalmitoyl-[acyl-carrier protein] + NADP(+)  (intracellular)
   Genes: BMEA_A0493 or BMEA_A2100 or BMEA_B0032 or BMEA_B0375 or BMEA_B0755 or BMEA_B0998
   KEGG R04543

8. (3R)-3-Hydroxypalmitoyl-[acyl-carrier-protein] hydro-lyase, EC 2.3.1.85, 2.3.1.86, 4.2.1.59, 4.2.1.61
   H2O + trans-Hexadec-2-enoyl-[acp] <=> (3R)-3-Hydroxypalmitoyl-[acyl-carrier protein]  (intracellular)
   Genes: BMEA_A1196 or BMEA_A2233
   KEGG R04544

9. (3R)-3-Hydroxytetradecanoyl-[acyl-carrier-protein]:NADP+ oxidoreductase, EC 1.1.1.100, 2.3.1.85, 2.3.1.86
   H(+) + 3-Oxotetradecanoyl-[acp] + NADPH <=> (3R)-3-Hydroxytetradecanoyl-[acyl-carrier protein] + NADP(+)  (intracellular)
   Genes: BMEA_A0493 or BMEA_A2100 or BMEA_B0032 or BMEA_B0375 or BMEA_B0755 or BMEA_B0998
   KEGG R04566

10. (3R)-3-Hydroxypalmitoyl-[acyl-carrier-protein] hydro-lyase, EC 2.3.1.85, 2.3.1.86, 4.2.1.59, 4.2.1.61
   H2O + trans-Tetradec-2-enoyl-[acp] <=> (3R)-3-Hydroxytetradecanoyl-[acyl-carrier protein]  (intracellular)
   Genes: BMEA_A1196 or BMEA_A2233
   KEGG R04568

11. (3R)-3-Hydroxydodecanoyl-[acyl-carrier-protein]:NADP+ oxidoreductase, EC 1.1.1.100, 2.3.1.85, 2.3.1.86
   H(+) + 3-Oxododecanoyl-[acp] + NADPH <=> (R)-3-Hydroxydodecanoyl-[acp] + NADP(+)  (intracellular)
   Genes: BMEA_A0493 or BMEA_A2100 or BMEA_B0032 or BMEA_B0375 or BMEA_B0755 or BMEA_B0998
   KEGG R04964

12. (3R)-3-Hydroxybutanoyl-[acyl-carrier-protein] hydro-lyase, EC 2.3.1.85, 2.3.1.86, 4.2.1.58, 4.2.1.59, 4.2.1.60, 4.2.1.61
   H2O + trans-Dodec-2-enoyl-[acp] <=> (R)-3-Hydroxydodecanoyl-[acp]  (intracellular)
   Genes: BMEA_A1196 or BMEA_A2233
   KEGG R04965

13. (3R)-3-Hydroxydecanoyl-[acyl-carrier-protein]:NADP+ oxidoreductase, EC 1.1.1.100, 2.3.1.85, 2.3.1.86
   H(+) + 3-Oxodecanoyl-[acp] + NADPH <=> (3R)-3-Hydroxydecanoyl-[acyl-carrier protein] + NADP(+)  (intracellular)
   Genes: BMEA_A0493 or BMEA_A2100 or BMEA_B0032 or BMEA_B0375 or BMEA_B0755 or BMEA_B0998
   KEGG R04534

14. (3R)-3-Hydroxybutanoyl-[acyl-carrier-protein] hydro-lyase, EC 2.3.1.85, 2.3.1.86, 4.2.1.58, 4.2.1.59, 4.2.1.60, 4.2.1.61
   H2O + trans-Dec-2-enoyl-[acp] <=> (3R)-3-Hydroxydecanoyl-[acyl-carrier protein]  (intracellular)
   Genes: BMEA_A1196 or BMEA_A2233
   KEGG R04535

15. (3R)-3-Hydroxyoctanoyl-[acyl-carrier-protein]:NADP+ oxidoreductase, EC 1.1.1.100, 2.3.1.85, 2.3.1.86
   H(+) + 3-Oxooctanoyl-[acp] + NADPH <=> (3R)-3-Hydroxyoctanoyl-[acyl-carrier protein] + NADP(+)  (intracellular)
   Genes: BMEA_A0493 or BMEA_A2100 or BMEA_B0032 or BMEA_B0375 or BMEA_B0755 or BMEA_B0998
   KEGG R04536

16. (3R)-3-Hydroxybutanoyl-[acyl-carrier-protein] hydro-lyase, EC 2.3.1.85, 2.3.1.86, 4.2.1.58, 4.2.1.59, 4.2.1.61
   H2O + trans-Oct-2-enoyl-[acp] <=> (3R)-3-Hydroxyoctanoyl-[acyl-carrier protein]  (intracellular)
   Genes: BMEA_A1196 or BMEA_A2233
   KEGG R04537

17. (3R)-3-Hydroxyhexanoyl-[acyl-carrier-protein]:NADP+ oxidoreductase, EC 1.1.1.100, 2.3.1.85, 2.3.1.86
   H(+) + 3-Oxohexanoyl-[acp] + NADPH <=> (R)-3-Hydroxyhexanoyl-[acp] + NADP(+)  (intracellular)
   Genes: BMEA_A0493 or BMEA_A2100 or BMEA_B0032 or BMEA_B0375 or BMEA_B0755 or BMEA_B0998
   KEGG R04953

18. (3R)-3-Hydroxybutanoyl-[acyl-carrier-protein] hydro-lyase, EC 2.3.1.85, 2.3.1.86, 4.2.1.58, 4.2.1.59
   H2O + trans-Hex-2-enoyl-[acp] <=> (R)-3-Hydroxyhexanoyl-[acp]  (intracellular)
   Genes: BMEA_A1196 or BMEA_A2233
   KEGG R04954

19. (3R)-3-Hydroxybutanoyl-[acyl-carrier protein]:NADP+ oxidoreductase, EC 1.1.1.100, 2.3.1.85, 2.3.1.86
   H(+) + acetoacetyl-[acyl-carrier protein] + NADPH <=> NADP(+) + (3R)-3-Hydroxybutanoyl-[acyl-carrier protein]  (intracellular)
   Genes: BMEA_A0493 or BMEA_A2100 or BMEA_B0032 or BMEA_B0375 or BMEA_B0755 or BMEA_B0998
   KEGG R04533

20. (3R)-3-Hydroxybutanoyl-[acyl-carrier-protein] hydro-lyase, EC 4.2.1.58, 4.2.1.59
   H2O + But-2-enoyl-[acyl-carrier protein] <=> (3R)-3-Hydroxybutanoyl-[acyl-carrier protein]  (intracellular)
   Genes: BMEA_A1196 or BMEA_A2233
   KEGG R04428

21. Tetradecanoyl-[acyl-carrier protein]:malonyl-CoA C-acyltransferase(decarboxylating, oxoacyl- and enoyl-reducing and thioester-hydrolysing), EC 1.3.1.10, 2.3.1.85
   H(+) + trans-Tetradec-2-enoyl-[acp] + NADPH <=> NADP(+) + myristoyl-[acyl-carrier protein]  (intracellular)
   Genes: BMEA_A0451 or BMEA_A2231
   KEGG R04967

22. Tetradecanoyl-[acyl-carrier protein]:malonyl-[acyl-carrier-protein] C-acyltransferase (decarboxylating), EC 2.3.1.179, 2.3.1.180, 2.3.1.41, 2.3.1.85, 2.3.1.86
   CO(2) + 3-oxopalmitoyl-[acyl-carrier protein] + holo-[acyl-carrier protein] <=> carboxyacetyl-[acyl-carrier protein] + myristoyl-[acyl-carrier protein]  (intracellular)
   Genes: BMEA_A0497 or BMEA_A0891 or BMEA_A0892 or BMEA_A2232
   KEGG R04968

23. Acyl-[acyl-carrier-protein]:malonyl-[acyl-carrier-protein] C-acyltransferase (decarboxylating), EC 2.3.1.179, 2.3.1.180, 2.3.1.41, 2.3.1.85, 2.3.1.86
   acetyl-[acyl-carrier protein] + carboxyacetyl-[acyl-carrier protein] <=> acetoacetyl-[acyl-carrier protein] + CO(2) + holo-[acyl-carrier protein]  (intracellular)
   Genes: BMEA_A0815 or BMEA_B0465 or BMEA_A2232 or BMEA_A0497 or BMEA_A0891 or BMEA_A0892
   KEGG R04355

24. acetyl-CoA:[acyl-carrier-protein] S-acetyltransferase, EC 2.3.1.179, 2.3.1.180, 2.3.1.38, 2.3.1.41, 2.3.1.85, 2.3.1.86
   CoA + acetyl-[acyl-carrier protein] <=> acetyl-CoA(4-) + holo-[acyl-carrier protein]  (intracellular)
   Genes: BMEA_A0815 or BMEA_B0465
   KEGG R01624

25. dodecanoyl-[acyl-carrier-protein]:malonyl-[acyl-carrier-protein] C-acyltransferase (decarboxylating), EC 2.3.1.179, 2.3.1.180, 2.3.1.41, 2.3.1.85, 2.3.1.86
   CO(2) + 3-Oxotetradecanoyl-[acp] + holo-[acyl-carrier protein] <=> carboxyacetyl-[acyl-carrier protein] + a dodecanoyl-[acp]  (intracellular)
   Genes: BMEA_A0497 or BMEA_A0891 or BMEA_A0892 or BMEA_A2232
   KEGG R04726

26. Dodecanoyl-[acyl-carrier protein]:malonyl-CoA C-acyltransferase(decarboxylating, oxoacyl- and enoyl-reducing), EC 1.3.1.9, 2.3.1.86
   H(+) + NADH(2-) + trans-Dodec-2-enoyl-[acp] <=> a dodecanoyl-[acp] + NAD(+)  (intracellular)
   Genes: BMEA_A0451 or BMEA_A2231
   KEGG R04724

27. Dodecanoyl-[acyl-carrier protein]: malonyl-CoA C-acyltransferase(decarboxylating, oxoacyl- and enoyl-reducing and thioester-hydrolysing), EC 1.3.1.10, 2.3.1.85
   H(+) + trans-Dodec-2-enoyl-[acp] + NADPH <=> NADP(+) + a dodecanoyl-[acp]  (intracellular)
   Genes: BMEA_A0451 or BMEA_A2231
   KEGG R04725

28. Dodecanoyl-[acyl-carrier-protein] hydrolase, EC 3.1.2.14, 3.1.2.21
   H2O + a dodecanoyl-[acp] <=> H(+) + laurate + holo-[acyl-carrier protein]  (intracellular)
   Genes: MetaCyc_GJOX_3350_MONOMER or MetaCyc_GJOX_217_MONOMER or MetaCyc_GJOX_377_MONOMER or MetaCyc_GJOX_2022_MONOMER
   KEGG R04014

29. Decanoyl-[acyl-carrier protein]:malonyl-[acyl-carrier-protein] C-acyltransferase (decarboxylating), EC 2.3.1.179, 2.3.1.180, 2.3.1.41, 2.3.1.85, 2.3.1.86
   CO(2) + 3-Oxododecanoyl-[acp] + holo-[acyl-carrier protein] <=> decanoyl-[acyl-carrier protein] + carboxyacetyl-[acyl-carrier protein]  (intracellular)
   Genes: BMEA_A0497 or BMEA_A0891 or BMEA_A0892 or BMEA_A2232
   KEGG R04963

30. Decanoyl-[acyl-carrier protein]:malonyl-CoA C-acyltransferase(decarboxylating, oxoacyl- and enoyl-reducing), EC 1.3.1.9, 2.3.1.86
   H(+) + NADH(2-) + trans-Dec-2-enoyl-[acp] <=> decanoyl-[acyl-carrier protein] + NAD(+)  (intracellular)
   Genes: BMEA_A0451 or BMEA_A2231
   KEGG R04961

31. Decanoyl-[acyl-carrier protein]:malonyl-CoA C-acyltransferase(decarboxylating, oxoacyl- and enoyl-reducing and thioester-hydrolysing), EC 1.3.1.10, 2.3.1.85
   H(+) + trans-Dec-2-enoyl-[acp] + NADPH <=> decanoyl-[acyl-carrier protein] + NADP(+)  (intracellular)
   Genes: BMEA_A0451 or BMEA_A2231
   KEGG R04962

32. Octanoyl-[acyl-carrier protein]:malonyl-CoA C-acyltransferase(decarboxylating, oxoacyl- and enoyl-reducing and thioester-hydrolysing), EC 1.3.1.10, 2.3.1.85
   H(+) + trans-Oct-2-enoyl-[acp] + NADPH <=> NADP(+) + octanoyl-[acyl-carrier protein]  (intracellular)
   Genes: BMEA_A0451 or BMEA_A2231
   KEGG R04959

33. Hexanoyl-[acyl-carrier protein]:oxoacyl- and enoyl-reducing and thioester-hydrolysing), EC 1.3.1.10, 2.3.1.85
   H(+) + trans-Hex-2-enoyl-[acp] + NADPH <=> Hexanoyl-[acp] + NADP(+)  (intracellular)
   Genes: BMEA_A0451 or BMEA_A2231
   KEGG R04956

34. hexanoyl-[acyl-carrier protein]:malonyl-[acyl-carrier-protein] C-acyltransferase (decarboxylating), EC 2.3.1.179, 2.3.1.180, 2.3.1.41, 2.3.1.85, 2.3.1.86
   CO(2) + 3-Oxooctanoyl-[acp] + holo-[acyl-carrier protein] <=> carboxyacetyl-[acyl-carrier protein] + Hexanoyl-[acp]  (intracellular)
   Genes: BMEA_A0497 or BMEA_A0891 or BMEA_A0892 or BMEA_A2232
   KEGG R04957

35. Hexanoyl-[acyl-carrier protein]:malonyl-CoA C-acyltransferase(decarboxylating, oxoacyl- and enoyl-reducing), EC 1.3.1.9, 2.3.1.86
   H(+) + NADH(2-) + trans-Hex-2-enoyl-[acp] <=> Hexanoyl-[acp] + NAD(+)  (intracellular)
   Genes: BMEA_A0451 or BMEA_A2231
   KEGG R04955

36. Tetradecanoyl-[acyl-carrier protein]:malonyl-CoA C-acyltransferase(decarboxylating, oxoacyl- and enoyl-reducing), EC 1.3.1.9, 2.3.1.86
   H(+) + NADH(2-) + trans-Tetradec-2-enoyl-[acp] <=> myristoyl-[acyl-carrier protein] + NAD(+)  (intracellular)
   Genes: BMEA_A0451 or BMEA_A2231
   KEGG R04966

37. Octanoyl-[acyl-carrier protein]:malonyl-CoA C-acyltransferase(decarboxylating, oxoacyl- and enoyl-reducing), EC 1.3.1.9, 2.3.1.86
   H(+) + NADH(2-) + trans-Oct-2-enoyl-[acp] <=> NAD(+) + octanoyl-[acyl-carrier protein]  (intracellular)
   Genes: BMEA_A0451 or BMEA_A2231
   KEGG R04958

38. Butyryl-[acyl-carrier protein]:malonyl-CoA C-acyltransferase(decarboxylating, oxoacyl- and enoyl-reducing), EC 1.3.1.9, 2.3.1.86
   H(+) + NADH(2-) + But-2-enoyl-[acyl-carrier protein] <=> Butyryl-[acp] + NAD(+)  (intracellular)
   Genes: BMEA_A0451 or BMEA_A2231
   KEGG R04429

39. butyryl-[acyl-carrier protein]:malonyl-[acyl-carrier-protein] C-acyltransferase (decarboxylating), EC 2.3.1.179, 2.3.1.180, 2.3.1.41, 2.3.1.85, 2.3.1.86
   CO(2) + 3-Oxohexanoyl-[acp] + holo-[acyl-carrier protein] <=> carboxyacetyl-[acyl-carrier protein] + Butyryl-[acp]  (intracellular)
   Genes: BMEA_A0497 or BMEA_A0891 or BMEA_A0892 or BMEA_A2232
   KEGG R04952

40. Butyryl-[acyl-carrier protein]:malonyl-CoA C-acyltransferase(decarboxylating, oxoacyl- and enoyl-reducing and thioester-hydrolysing), EC 1.3.1.10
   H(+) + But-2-enoyl-[acyl-carrier protein] + NADPH <=> Butyryl-[acp] + NADP(+)  (intracellular)
   Genes: BMEA_A0451 or BMEA_A2231
   KEGG R04430

41. Octanoyl-[acyl-carrier protein]:malonyl-[acyl-carrier-protein] C-acyltransferase (decarboxylating), EC 2.3.1.179, 2.3.1.180, 2.3.1.41, 2.3.1.85, 2.3.1.86
   CO(2) + 3-Oxodecanoyl-[acp] + holo-[acyl-carrier protein] <=> carboxyacetyl-[acyl-carrier protein] + octanoyl-[acyl-carrier protein]  (intracellular)
   Genes: BMEA_A0497 or BMEA_A0891 or BMEA_A0892 or BMEA_A2232
   KEGG R04960

42. Malonyl-CoA:[acyl-carrier-protein] S-malonyltransferase, EC 2.3.1.0, 2.3.1.39, 2.3.1.85, 2.3.1.86
   CoA + carboxyacetyl-[acyl-carrier protein] <=> malonyl-CoA(5-) + holo-[acyl-carrier protein]  (intracellular)
   Genes: BMEA_A0492
   KEGG R01626

43. Acetyl-CoA:carbon-dioxide ligase (ADP-forming), EC 6.4.1.2
   H(+) + malonyl-CoA(5-) + ADP + phosphate <=> acetyl-CoA(4-) + ATP + bicarbonate  (intracellular)
   Genes: BMEA_A0945 or BMEA_A0946 or BMEA_A2092 or BMEA_A2167
   KEGG R00742

44. Palmitate:CoA ligase (AMP-forming), EC 6.2.1.12, 6.2.1.3
   diphosphate(3-) + AMP + palmitoyl-CoA <=> palmitate + CoA + ATP  (intracellular)
   Genes: BMEA_A0324 or MetaCyc_GJOX_311_MONOMER
   KEGG R01280

Genes: BMEA_A0451, BMEA_A2231, BMEA_A1196, BMEA_A0497, BMEA_A0891, BMEA_A0892, BMEA_A2232, BMEA_A0493, BMEA_A2100, BMEA_B0032, BMEA_B0375, BMEA_B0755, BMEA_B0998, BMEA_A0815, BMEA_B0465, BMEA_A2233, BMEA_A0492, BMEA_A0324, MetaCyc_GJOX_311_MONOMER, BMEA_A0945, BMEA_A0946, BMEA_A2092, BMEA_A2167, MetaCyc_GJOX_3350_MONOMER, MetaCyc_GJOX_217_MONOMER, MetaCyc_GJOX_377_MONOMER, MetaCyc_GJOX_2022_MONOMER

Subsystem: Fatty acid biosynthesis